One subsystem of 1440772.3 (emmamglass/Bacterial_Pathogens_GENRE_Database), a genome-scale metabolic model of Streptococcus pyogenes STAB901: 9 reactions and 6 genes.
The model file names no subsystems; reactions are grouped by the subsystem or pathway that their identifiers have in BiGG, VMH, KEGG or MetaCyc, so a group may be only a fragment of its pathway.
The model names genes by KEGG entries, such as sph:MGAS10270_Spy1461. These are probably homologs, not this organism's own genes.

1. Acetyl-Coa C-Acyltransferase, Putative / 3-Ketoacyl-Coa Thiolase, Putative, EC 2.3.1.16, 2.3.1.9
   Acetyl-CoA + Butyryl-CoA <-> 3-Oxohexanoyl-CoA + CoA  (cytosol)
   Genes: sph:MGAS10270_Spy1461 or spy:SPy_1637 or spyo:STAB901_02430 or spy:SPy_0140

2. Enoyl-Coa Hydratase (C8:0), EC 4.2.1.17, 4.2.1.74
   (S)-Hydroxyoctanoyl-CoA <-> (2E)-Octenoyl-CoA + H2O  (cytosol)
   Genes: dex:HWD60_13890

3. Enoyl-Coa Hydratase (C6:0), EC 4.2.1.-, 4.2.1.17, 4.2.1.74
   (S)-Hydroxyhexanoyl-CoA <-> (2E)-Hexenoyl-CoA + H2O  (cytosol)
   Genes: dex:HWD60_13890

4. Enoyl-Coa Hydratase (C14:0), EC 4.2.1.17, 4.2.1.74
   (S)-3-Hydroxytetradecanoyl-CoA <-> (2E)-Tetradecenoyl-CoA + H2O  (cytosol)
   Genes: dex:HWD60_13890

5. Enoyl-Coa Hydratase (C12:0), EC 4.2.1.17, 4.2.1.74
   (S)-3-Hydroxydodecanoyl-CoA <-> (2E)-Dodecenoyl-CoA + H2O  (cytosol)
   Genes: dex:HWD60_13890

6. Enoyl-Coa Hydratase (C10:0), EC 4.2.1.17, 4.2.1.74
   (S)-Hydroxydecanoyl-CoA <-> (2E)-Decenoyl-CoA + H2O  (cytosol)
   Genes: dex:HWD60_13890

7. (3S)-3-Hydroxyacyl-CoA hydro-lyase, EC 4.2.1.-, 4.2.1.134, 4.2.1.17
   (S)-3-Hydroxyacyl-CoA <-> trans-2-Enoyl-CoA + H2O  (cytosol)
   Genes: dex:HWD60_13890

8. Enoyl-Coa Hydratase (C16:0), EC 4.2.1.17, 4.2.1.74
   (S)-3-Hydroxyhexadecanoyl-CoA <-> (2E)-Hexadecenoyl-CoA + H2O  (cytosol)
   Genes: dex:HWD60_13890

9. Palmitoyl-Coa Deacylase, EC 3.1.2.2, 3.1.2.22
   H2O + Palmitoyl-CoA -> CoA + H+ + Palmitate  (cytosol)
   Genes: nos:Nos7107_1151

Subsystem: Fatty acid elongation